Reactions with no subsystem in an organism or community that the file does not name (part 4 of 50)
Subsystem of ViNE_precursor (diCenzo-GC/ViNE_Reconstruction), a genome-scale metabolic model of an organism or community that the file does not name. It holds 8748 reactions and 7012 genes.

- NoduleI_WATER + NoduleI_GTP → NoduleI_PROTON + NoduleI_Pi + NoduleI_GDP in the H. heterotrimeric G-protein GTPase, encoded by NoduleI_MtrunA17Chr6g0452711 or NoduleI_MtrunA17Chr7g0265641 or NoduleI_MtrunA17Chr8g0340811 or NoduleI_MtrunA17Chr1g0202821 or NoduleI_MtrunA17Chr8g0340021.
- NoduleI_ATP + NoduleI_WATER → NoduleI_PROTON + NoduleI_AMP + NoduleI_PPI in the H. ATP diphosphatase, encoded by NoduleI_MtrunA17Chr6g0450601 or NoduleI_MtrunA17Chr8g0350831 or NoduleI_MtrunA17Chr2g0324791 or NoduleI_MtrunA17Chr8g0381701 or NoduleI_MtrunA17Chr8g0381711 or NoduleI_MtrunA17Chr4g0073421 or NoduleI_MtrunA17Chr4g0053441 or NoduleI_MtrunA17Chr3g0091611 or NoduleI_MtrunA17Chr4g0028631 or NoduleI_MtrunA17Chr8g0368691.
- NoduleI_WATER + 4 NoduleI_Maltodextrins ⇌ NoduleI_MALTOTETRAOSE in the H. Isoamylase, encoded by NoduleI_MtrunA17Chr8g0389131.
- NoduleI_WATER + NoduleI_MALTOTETRAOSE → NoduleI_MALTOTRIOSE + NoduleI_GLC in the H. MALTET-RXN, no gene assigned.
- NoduleI_ATP + NoduleI_WATER → NoduleI_PROTON + NoduleI_Pi + NoduleI_ADP in the H. DNA helicase, encoded by NoduleI_MtrunA17Chr1g0168031 or NoduleI_MtrunA17Chr2g0320751 or NoduleI_MtrunA17Chr7g0228131 or NoduleI_MtrunA17Chr7g0228141.
- NoduleI_WATER + NoduleI_Alpha-linolenoyl-groups → NoduleI_PROTON + NoduleI_LINOLENIC_ACID + NoduleI_Lipids in the H. Lipid-Linolenate Dissociation reaction, no gene assigned.
- NoduleI_WATER + NoduleI_Linoleoyl-groups → NoduleI_PROTON + NoduleI_LINOLEIC_ACID + NoduleI_Lipids in the H. Linoleoyl Lipid Dissociation Reaction, no gene assigned.
- NoduleI_WATER + NoduleI_D-RIBULOSE-15-P2 → NoduleI_Pi + NoduleI_D-RIBULOSE-1-P in the H. RXNDLN-29, no gene assigned.
- 0.25 NoduleI_ATP [C] + NoduleI_THREO-DS-ISO-CITRATE [C] → 0.25 NoduleI_PROTON [C] + 0.25 NoduleI_Pi [C] + 0.25 NoduleI_ADP [C] + NoduleI_THREO-DS-ISO-CITRATE [V]. TVC THREO-DS-ISO-CITRATE_1, no gene assigned.
- 0.25 NoduleI_ATP [C] + NoduleI_THREO-DS-ISO-CITRATE [V] → 0.25 NoduleI_PROTON [C] + 0.25 NoduleI_Pi [C] + 0.25 NoduleI_ADP [C] + NoduleI_THREO-DS-ISO-CITRATE [C]. TVC THREO-DS-ISO-CITRATE_2, no gene assigned.
- 0.25 NoduleI_ATP [C] + NoduleI_SULFATE [C] → 0.25 NoduleI_PROTON [C] + 0.25 NoduleI_Pi [C] + 0.25 NoduleI_ADP [C] + NoduleI_SULFATE [V]. TVC SULFATE_1, no gene assigned.
- NoduleI_PROTON [V] + NoduleI_SULFATE [V] → NoduleI_PROTON [C] + NoduleI_SULFATE [C]. TVC SULFATE PROTON, no gene assigned.
- 0.25 NoduleI_ATP [C] + NoduleI_SULFATE [V] → 0.25 NoduleI_PROTON [C] + 0.25 NoduleI_Pi [C] + 0.25 NoduleI_ADP [C] + NoduleI_SULFATE [C]. TVC SULFATE_2, no gene assigned.
- 0.25 NoduleI_ATP [C] + NoduleI_SUC [C] → 0.25 NoduleI_PROTON [C] + 0.25 NoduleI_Pi [C] + 0.25 NoduleI_ADP [C] + NoduleI_SUC [V]. TVC SUC_2, no gene assigned.
- 0.25 NoduleI_ATP [C] + NoduleI_SUC [V] → 0.25 NoduleI_PROTON [C] + 0.25 NoduleI_Pi [C] + 0.25 NoduleI_ADP [C] + NoduleI_SUC [C]. TVC SUC_1, no gene assigned.
- 0.25 NoduleI_ATP + NoduleI_SUC → 0.25 NoduleI_PROTON + 0.25 NoduleI_Pi + 0.25 NoduleI_ADP in the C. NoduleI_TCE_SUC, no gene assigned.
- 0.25 NoduleI_ATP + NoduleI_THF → 0.25 NoduleI_PROTON + 0.25 NoduleI_Pi + 0.25 NoduleI_ADP in the C. NoduleI_TCE_THF, no gene assigned.
- NoduleI_PROTON + NoduleI_D-METHYL-MALONYL-COA ⇌ NoduleI_CARBON-DIOXIDE + NoduleI_PROPIONYL-COA in the M. methylmalonyl-CoA decarboxylase, encoded by NoduleI_MtrunA17Chr3g0080991.
- NoduleI_FORMATE + NoduleI_NADP ⇌ NoduleI_CARBON-DIOXIDE + NoduleI_NADPH in the M. formate dehydrogenase (NADP+), encoded by NoduleI_MtrunA17Chr6g0450821 or NoduleI_MtrunA17Chr6g0450811.
- NoduleI_CO-A + NoduleI_PYRUVATE + NoduleI_NAD ⇌ NoduleI_CARBON-DIOXIDE + NoduleI_NADH + NoduleI_ACETYL-COA in the M. PYRUVDEH-RXN, encoded by NoduleI_MtrunA17Chr8g0364201 or NoduleI_MtrunA17Chr7g0276281 or NoduleI_MtrunA17Chr5g0414991 or NoduleI_MtrunA17Chr7g0216531 or NoduleI_MtrunA17Chr7g0214101.
- NoduleI_2-KETOGLUTARATE + NoduleI_CARBON-DIOXIDE + NoduleI_NADPH ⇌ NoduleI_THREO-DS-ISO-CITRATE + NoduleI_NADP in the M. RXN-7712, encoded by NoduleI_MtrunA17Chr8g0370691 or NoduleI_MtrunA17Chr5g0406691 or NoduleI_MtrunA17Chr2g0309401 or NoduleI_MtrunA17Chr3g0133741.
- NoduleI_NADH + NoduleI_NADP ⇌ NoduleI_NAD + NoduleI_NADPH in the M. NADP NAD, no gene assigned.
- NoduleI_PROTON + NoduleI_NADPH + NoduleI_Quinones ⇌ NoduleI_NADP + NoduleI_Reduced-Quinones in the M. NAD(P)H dehydrogenase (quinone), encoded by NoduleI_MtrunA17Chr3g0084161 or NoduleI_MtrunA17Chr1g0195541 or NoduleI_MtrunA17Chr3g0130441 or NoduleI_MtrunA17Chr3g0130451 or NoduleI_MtrunA17Chr3g0130461 or NoduleI_MtrunA17Chr2g0281301 or NoduleI_MtrunA17Chr3g0084201 or NoduleI_MtrunA17Chr3g0143171 or NoduleI_MtrunA17Chr5g0425791 or NoduleI_MtrunA17Chr3R0289460 or NoduleI_MtrunA17Chr3g0131851 or NoduleI_MtrunA17Chr3g0082411 or NoduleI_MtrunA17Chr8g0353131 or NoduleI_MtrunA17Chr3g0126861 or NoduleI_MtrunA17Chr2g0281281 or NoduleI_MtrunA17Chr1g0153231 or NoduleI_MtrunA17Chr3g0084221 or NoduleI_MtrunA17Chr7g0245851.
- NoduleI_MAL + NoduleI_NADP ⇌ NoduleI_PROTON + NoduleI_OXALACETIC_ACID + NoduleI_NADPH in the M. malate dehydrogenase [NAD(P)+], encoded by NoduleI_MtrunA17Chr1g0187751 or NoduleI_MtrunA17Chr1g0197371 or NoduleI_MtrunA17Chr8g0360501 or NoduleI_MtrunA17Chr2R0100000.
- NoduleI_PROTON + NoduleI_NADPH + NoduleI_PLASTOQUINONE ⇌ NoduleI_NADP + NoduleI_PLASTOQUINOL-1 in the M. NAD(P)H dehydrogenase (plastoquinone), encoded by NoduleI_MtrunA17Chr7g0232021.
- NoduleI_CO-A + NoduleI_NADP + NoduleI_SUCC-S-ALD ⇌ NoduleI_PROTON + NoduleI_NADPH + NoduleI_SUC-COA in the M. succinate-semialdehyde dehydrogenase (acylating), encoded by NoduleI_MtrunA17Chr2g0310091.
- NoduleI_NADP + NoduleI_CPD-9905 ⇌ NoduleI_PROTON + NoduleI_NADPH + NoduleI_CPD-7092 in the M. momilactone-A synthase, encoded by NoduleI_MtrunA17Chr7g0270441 or NoduleI_MtrunA17Chr7R0314100 or NoduleI_MtrunA17Chr7g0270461 or NoduleI_MtrunA17Chr7g0270471.
- NoduleI_NAD + NoduleI_CPD-9905 ⇌ NoduleI_PROTON + NoduleI_NADH + NoduleI_CPD-7092 in the M. momilactone-A synthase, encoded by NoduleI_MtrunA17Chr7g0270441 or NoduleI_MtrunA17Chr7R0314100 or NoduleI_MtrunA17Chr7g0270461 or NoduleI_MtrunA17Chr7g0270471.
- NoduleI_PROTON + NoduleI_NADH + NoduleI_Quinones ⇌ NoduleI_NAD + NoduleI_Reduced-Quinones in the M. NAD(P)H dehydrogenase (quinone), encoded by NoduleI_MtrunA17Chr3g0084161 or NoduleI_MtrunA17Chr1g0195541 or NoduleI_MtrunA17Chr3g0130441 or NoduleI_MtrunA17Chr3g0130451 or NoduleI_MtrunA17Chr3g0130461 or NoduleI_MtrunA17Chr2g0281301 or NoduleI_MtrunA17Chr3g0084201 or NoduleI_MtrunA17Chr3g0143171 or NoduleI_MtrunA17Chr5g0425791 or NoduleI_MtrunA17Chr3R0289460 or NoduleI_MtrunA17Chr3g0131851 or NoduleI_MtrunA17Chr3g0082411 or NoduleI_MtrunA17Chr8g0353131 or NoduleI_MtrunA17Chr3g0126861 or NoduleI_MtrunA17Chr2g0281281 or NoduleI_MtrunA17Chr1g0153231 or NoduleI_MtrunA17Chr3g0084221 or NoduleI_MtrunA17Chr7g0245851.
- 2 NoduleI_WATER + NoduleI_NAD + NoduleI_L-DELTA1-PYRROLINE_5-CARBOXYLATE ⇌ NoduleI_PROTON + NoduleI_NADH + NoduleI_GLT in the M. 1-pyrroline-5-carboxylate dehydrogenase, no gene assigned.
- NoduleI_PROTON + NoduleI_NADH + NoduleI_PLASTOQUINONE ⇌ NoduleI_NAD + NoduleI_PLASTOQUINOL-1 in the M. NAD(P)H dehydrogenase (plastoquinone), encoded by NoduleI_MtrunA17Chr7g0232021.
- NoduleI_PROTON + NoduleI_NADH + NoduleI_FAD ⇌ NoduleI_NAD + NoduleI_FADH2 in the M. RXNDLN-22, encoded by NoduleI_MtrunA17Chr7g0264101 or NoduleI_MtrunA17Chr4g0072351.
- NoduleI_CPD-330 + NoduleI_Oxidized-flavodoxins ⇌ NoduleI_PROTON + NoduleI_ASCORBATE + NoduleI_Reduced-flavodoxins in the M. L-galactono-1,4-lactone dehydrogenase, encoded by NoduleI_MtrunA17Chr1g0171721.
- NoduleI_PROTON + NoduleI_FORMATE + NoduleI_Oxidized-flavodoxins → NoduleI_CARBON-DIOXIDE + NoduleI_Reduced-flavodoxins in the M. formate dehydrogenase (acceptor), encoded by NoduleI_MtrunA17Chr6g0450821 or NoduleI_MtrunA17Chr6g0450811.
- NoduleI_WATER + NoduleI_NADP + NoduleI_SUCC-S-ALD → 2 NoduleI_PROTON + NoduleI_SUC + NoduleI_NADPH in the M. succinate-semialdehyde dehydrogenase (NADP+), encoded by NoduleI_MtrunA17Chr2g0310091.
- NoduleI_ATP + NoduleI_HCO3 + NoduleI_PROPIONYL-COA → NoduleI_PROTON + NoduleI_ADP + NoduleI_Pi + NoduleI_D-METHYL-MALONYL-COA in the M. propionyl-CoA carboxylase, encoded by NoduleI_MtrunA17Chr3g0080991.
- NoduleI_PROTON [V] + 2 NoduleI_NITRATE [C] → NoduleI_PROTON [C] + 2 NoduleI_NITRATE [V]. TVC PROTON NITRATE, no gene assigned.
- NoduleI_PROTON [V] + NoduleI_SUCROSE [V] → NoduleI_PROTON [C] + NoduleI_SUCROSE [C]. TVC SUCROSE PROTON, no gene assigned.
- NoduleI_WATER + NoduleI_PPI → NoduleI_PROTON + 2 NoduleI_Pi in the V. inorganic diphosphatase, encoded by NoduleI_MtrunA17Chr5g0404551 or NoduleI_MtrunA17Chr4g0064741.
- NoduleI_WATER + NoduleI_ATP → NoduleI_PROTON + NoduleI_Pi + NoduleI_ADP in the V. DNA helicase, encoded by NoduleI_MtrunA17Chr2g0320751 or NoduleI_MtrunA17Chr7g0228131 or NoduleI_MtrunA17Chr7g0228141.
- 0.25 NoduleI_ATP [C] + NoduleI_MAL [V] → 0.25 NoduleI_PROTON [C] + 0.25 NoduleI_Pi [C] + 0.25 NoduleI_ADP [C] + NoduleI_MAL [C]. TVC MAL_1, no gene assigned.
- 0.25 NoduleI_ATP [C] + NoduleI_AMMONIA [H] → 0.25 NoduleI_PROTON [C] + 0.25 NoduleI_Pi [C] + 0.25 NoduleI_ADP [C] + NoduleI_AMMONIA [C]. THC NH3_2, no gene assigned.
- 0.25 NoduleI_ATP [C] + NoduleI_AMMONIA [C] → 0.25 NoduleI_PROTON [C] + 0.25 NoduleI_Pi [C] + 0.25 NoduleI_ADP [C] + NoduleI_AMMONIA [H]. THC NH3_1, no gene assigned.
- 0.25 NoduleI_ATP [C] + NoduleI_AMMONIA [C] → 0.25 NoduleI_PROTON [C] + 0.25 NoduleI_Pi [C] + 0.25 NoduleI_ADP [C] + NoduleI_AMMONIA [M]. TMC NH3_1, no gene assigned.
- 0.25 NoduleI_ATP [C] + NoduleI_AMMONIA [C] → 0.25 NoduleI_PROTON [C] + 0.25 NoduleI_Pi [C] + 0.25 NoduleI_ADP [C] + NoduleI_AMMONIA [V]. TVC AMMONIA_1, no gene assigned.
- 0.25 NoduleI_ATP [C] + NoduleI_AMMONIA [V] → 0.25 NoduleI_PROTON [C] + 0.25 NoduleI_Pi [C] + 0.25 NoduleI_ADP [C] + NoduleI_AMMONIA [C]. TVC AMMONIA_2, no gene assigned.
- 0.25 NoduleI_ATP [C] + NoduleI_AMMONIA [C] → 0.25 NoduleI_PROTON [C] + 0.25 NoduleI_Pi [C] + 0.25 NoduleI_ADP [C] + NoduleI_AMMONIA [compartment X]. TXC NH3_1, no gene assigned.
- NoduleI_WATER + NoduleI_NAD + NoduleI_GLY ⇌ 2 NoduleI_PROTON + NoduleI_GLYOX + NoduleI_NADH + NoduleI_AMMONIA in the compartment X. glycine dehydrogenase, encoded by NoduleI_MtrunA17Chr1g0151501.
- 0.25 NoduleI_ATP [C] + NoduleI_AMMONIA [compartment X] → 0.25 NoduleI_PROTON [C] + 0.25 NoduleI_Pi [C] + 0.25 NoduleI_ADP [C] + NoduleI_AMMONIA [C]. TXC NH3_2, no gene assigned.
- NoduleI_GLYCOLLATE + NoduleI_NADP ⇌ NoduleI_PROTON + NoduleI_GLYOX + NoduleI_NADPH in the compartment X. glyoxylate reductase (NADP+), encoded by NoduleI_MtrunA17Chr8g0351111 or NoduleI_MtrunA17Chr7g0246361 or NoduleI_MtrunA17Chr2g0331641 or NoduleI_MtrunA17Chr4g0004681 or NoduleI_MtrunA17Chr8g0351141 or NoduleI_MtrunA17Chr1g0210971.
- NoduleI_NADP + NoduleI_NADH ⇌ NoduleI_NADPH + NoduleI_NAD in the compartment X. NADP NAD, no gene assigned.
- NoduleI_MAL + NoduleI_NADP ⇌ NoduleI_PROTON + NoduleI_OXALACETIC_ACID + NoduleI_NADPH in the compartment X. malate dehydrogenase [NAD(P)+], encoded by NoduleI_MtrunA17Chr1g0187751 or NoduleI_MtrunA17Chr1g0197371 or NoduleI_MtrunA17Chr4g0049321 or NoduleI_MtrunA17Chr2R0100000.
- NoduleI_2-KETOGLUTARATE + NoduleI_CARBON-DIOXIDE + NoduleI_NADPH ⇌ NoduleI_THREO-DS-ISO-CITRATE + NoduleI_NADP in the compartment X. RXN-7712, encoded by NoduleI_MtrunA17Chr5g0433901 or NoduleI_MtrunA17Chr2g0309401.
- NoduleI_GLYCERATE + NoduleI_NADP ⇌ NoduleI_PROTON + NoduleI_NADPH + NoduleI_OH-PYR in the compartment X. hydroxypyruvate reductase (NADP+), encoded by NoduleI_MtrunA17Chr8g0351111 or NoduleI_MtrunA17Chr8g0351141 or NoduleI_MtrunA17Chr1g0210971.
- NoduleI_PROTON + NoduleI_NADH + NoduleI_Oxidized-flavodoxins ⇌ NoduleI_NAD + NoduleI_Reduced-flavodoxins in the compartment X. NADH dehydrogenase, encoded by NoduleI_MtrunA17Chr3g0105191 or NoduleI_MtrunA17Chr4g0025661 or NoduleI_MtrunA17Chr8g0337221.
- NoduleI_2-KETOGLUTARATE + NoduleI_CARBON-DIOXIDE + NoduleI_NADH ⇌ NoduleI_THREO-DS-ISO-CITRATE + NoduleI_NAD in the compartment X. RXN-7712, encoded by NoduleI_MtrunA17Chr5g0433901 or NoduleI_MtrunA17Chr2g0309401.
- NoduleI_HYDROGEN-PEROXIDE + NoduleI_Reduced-flavodoxins → 2 NoduleI_WATER + NoduleI_Oxidized-flavodoxins in the compartment X. catalase-peroxidase, encoded by NoduleI_MtrunA17Chr3g0143911 or NoduleI_MtrunA17Chr1g0190391.
- NoduleI_WATER + NoduleI_STEAROYL-COA ⇌ NoduleI_PROTON + NoduleI_CO-A + NoduleI_STEARIC_ACID in the compartment X. Stearoyl-CoA hydrolase, no gene assigned.
- NoduleI_CO-A + NoduleI_ATP + NoduleI_PALMITATE ⇌ NoduleI_AMP + NoduleI_PPI + NoduleI_PALMITYL-COA in the compartment X. RXN-9623, encoded by NoduleI_MtrunA17Chr1g0205711 or NoduleI_MtrunA17Chr1g0194371 or NoduleI_MtrunA17Chr1g0187391.
- NoduleI_PALMITYL-COA → NoduleI_FAUNIT + NoduleI_TETRADECANOYL-COA in the compartment X. Palmitoyl-Oxidation, no gene assigned.
- NoduleI_TETRADECANOYL-COA → NoduleI_FAUNIT + NoduleI_LAUROYLCOA-CPD in the compartment X. Tetradecaoyl-Oxidation, no gene assigned.
- NoduleI_LAUROYLCOA-CPD → NoduleI_FAUNIT + NoduleI_CPD-10267 in the compartment X. Lauroyl-Oxidation, no gene assigned.
- NoduleI_CPD-10267 → NoduleI_FAUNIT + NoduleI_CPD-196 in the compartment X. Decanoyl-Oxidation, no gene assigned.
- NoduleI_CPD-196 → NoduleI_FAUNIT + NoduleI_HEXANOYL-COA in the compartment X. Octanoyl-Oxidation, no gene assigned.
- NoduleI_HEXANOYL-COA → NoduleI_BUTYRYL-COA + NoduleI_FAUNIT in the compartment X. Hexanoyl-Oxidation, no gene assigned.
- NoduleI_BUTYRYL-COA → NoduleI_ACETYL-COA + NoduleI_FAUNIT in the compartment X. Butyryl-Oxidation, no gene assigned.
- NoduleI_CO-A + NoduleI_ATP + NoduleI_STEARIC_ACID → NoduleI_AMP + NoduleI_PPI + NoduleI_STEAROYL-COA in the compartment X. STEARATE-COA-SYNTHASE-RXN, no gene assigned.
- NoduleI_STEAROYL-COA → NoduleI_FAUNIT + NoduleI_PALMITYL-COA in the compartment X. Steaoryl-Oxidation, no gene assigned.
- NoduleI_NITRATE + NoduleI_Reduced-Quinones → NoduleI_WATER + NoduleI_NITRITE + NoduleI_Quinones in the C. RXN0-3501, encoded by NoduleI_MtrunA17Chr3g0115131 or NoduleI_MtrunA17Chr5g0424491 or NoduleI_MtrunA17Chr3g0115151.
- 0.25 NoduleI_ATP [C] + NoduleI_FUM [C] → 0.25 NoduleI_PROTON [C] + 0.25 NoduleI_Pi [C] + 0.25 NoduleI_ADP [C] + NoduleI_FUM [V]. TVC FUM_1, no gene assigned.
- 0.25 NoduleI_ATP [C] + NoduleI_FUM [V] → 0.25 NoduleI_PROTON [C] + 0.25 NoduleI_Pi [C] + 0.25 NoduleI_ADP [C] + NoduleI_FUM [C]. TVC FUM_2, no gene assigned.
- 0.25 NoduleI_ATP [C] + NoduleI_CTP [C] → 0.25 NoduleI_PROTON [C] + 0.25 NoduleI_Pi [C] + 0.25 NoduleI_ADP [C] + NoduleI_CTP [R]. TCR CTP_1, no gene assigned.
- 0.25 NoduleI_ATP [C] + NoduleI_CTP [R] → 0.25 NoduleI_PROTON [C] + 0.25 NoduleI_Pi [C] + 0.25 NoduleI_ADP [C] + NoduleI_CTP [C]. TCR CTP_2, no gene assigned.
- 0.25 NoduleI_ATP [C] + NoduleI_CPD66-34 [C] → 0.25 NoduleI_PROTON [C] + 0.25 NoduleI_Pi [C] + 0.25 NoduleI_ADP [C] + NoduleI_CPD66-34 [H]. THC CPD66-34_1, no gene assigned.
- 0.25 NoduleI_ATP [C] + NoduleI_CPD66-34 [H] → 0.25 NoduleI_PROTON [C] + 0.25 NoduleI_Pi [C] + 0.25 NoduleI_ADP [C] + NoduleI_CPD66-34 [C]. THC CPD66-34_2, no gene assigned.
- 0.25 NoduleI_ATP [C] + NoduleI_FARNESYL-PP [C] → 0.25 NoduleI_PROTON [C] + 0.25 NoduleI_Pi [C] + 0.25 NoduleI_ADP [C] + NoduleI_FARNESYL-PP [R]. TCR FARNESYL-PP, no gene assigned.
- 0.25 NoduleI_ATP [C] + NoduleI_GLYCEROL-3P [C] → 0.25 NoduleI_PROTON [C] + 0.25 NoduleI_Pi [C] + 0.25 NoduleI_ADP [C] + NoduleI_GLYCEROL-3P [R]. TCR GLYCEROL-3P, no gene assigned.
- NoduleI_GLYCEROL-3P + NoduleI_PALMITYL-COA ⇌ NoduleI_CO-A + NoduleI_1-PALMITOYLGLYCEROL-3-PHOSPHATE in the R. RXNDLN-4, no gene assigned.
- NoduleI_PALMITYL-COA + NoduleI_1-PALMITOYLGLYCEROL-3-PHOSPHATE ⇌ NoduleI_CPD0-1422 + NoduleI_CO-A in the R. RXNDLN-5, no gene assigned.
- 0.25 NoduleI_ATP [C] + NoduleI_CPD0-1422 [C] → 0.25 NoduleI_PROTON [C] + 0.25 NoduleI_Pi [C] + 0.25 NoduleI_ADP [C] + NoduleI_CPD0-1422 [R]. TCR Lipid, no gene assigned.
- 0.25 NoduleI_ATP [C] + NoduleI_PALMITYL-COA [C] → 0.25 NoduleI_PROTON [C] + 0.25 NoduleI_Pi [C] + 0.25 NoduleI_ADP [C] + NoduleI_PALMITYL-COA [R]. TCR PALMITYL-COA, no gene assigned.
- 0.25 NoduleI_ATP [C] + NoduleI_S-ALLANTOIN [C] → 0.25 NoduleI_PROTON [C] + 0.25 NoduleI_Pi [C] + 0.25 NoduleI_ADP [C] + NoduleI_S-ALLANTOIN [R]. TCR S-ALLANTOIN, no gene assigned.
- 0.25 NoduleI_ATP [C] + NoduleI_SUCROSE [V] → 0.25 NoduleI_PROTON [C] + 0.25 NoduleI_Pi [C] + 0.25 NoduleI_ADP [C] + NoduleI_SUCROSE [C]. TVC SUCROSE rev, no gene assigned.
- NoduleI_ATP + NoduleI_BETA-D-FRUCTOSE → NoduleI_PROTON + NoduleI_ADP + NoduleI_FRUCTOSE-6P in the C. fructokinase, encoded by NoduleI_MtrunA17Chr1R0193770 or NoduleI_MtrunA17Chr1g0183661 or NoduleI_MtrunA17Chr1g0183241 or NoduleI_MtrunA17Chr8g0340741 or NoduleI_MtrunA17Chr4g0033641 or NoduleI_MtrunA17Chr1g0156571 or NoduleI_MtrunA17Chr2g0329451 or NoduleI_MtrunA17Chr7g0246411 or NoduleI_MtrunA17Chr7g0246421 or NoduleI_MtrunA17Chr1g0171921 or NoduleI_MtrunA17Chr6g0474301 or NoduleI_MtrunA17Chr6g0474331 or NoduleI_MtrunA17Chr1g0177321 or NoduleI_MtrunA17Chr1g0204101 or NoduleI_MtrunA17Chr6g0487071 or NoduleI_MtrunA17Chr6g0487061.
- 0.25 NoduleI_ATP [C] + NoduleI_GDP-MANNOSE [C] → 0.25 NoduleI_PROTON [C] + 0.25 NoduleI_Pi [C] + 0.25 NoduleI_ADP [C] + NoduleI_GDP-MANNOSE [G]. TCG GDP-MANNOSE_1, no gene assigned.
- 0.25 NoduleI_ATP [C] + NoduleI_GDP-MANNOSE [G] → 0.25 NoduleI_PROTON [C] + 0.25 NoduleI_Pi [C] + 0.25 NoduleI_ADP [C] + NoduleI_GDP-MANNOSE [C]. TCG GDP-MANNOSE_2, no gene assigned.
- 0.25 NoduleI_ATP [C] + NoduleI_GUANOSINE_DIPHOSPHATE_FUCOSE [C] → 0.25 NoduleI_PROTON [C] + 0.25 NoduleI_Pi [C] + 0.25 NoduleI_ADP [C] + NoduleI_GUANOSINE_DIPHOSPHATE_FUCOSE [G]. TCG GUANOSINE DIPHOSPHATE FUCOSE_1, no gene assigned.
- 0.25 NoduleI_ATP [C] + NoduleI_GUANOSINE_DIPHOSPHATE_FUCOSE [G] → 0.25 NoduleI_PROTON [C] + 0.25 NoduleI_Pi [C] + 0.25 NoduleI_ADP [C] + NoduleI_GUANOSINE_DIPHOSPHATE_FUCOSE [C]. TCG GUANOSINE DIPHOSPHATE FUCOSE_2, no gene assigned.
- 0.25 NoduleI_ATP [C] + NoduleI_UDP [C] → 0.25 NoduleI_PROTON [C] + 0.25 NoduleI_Pi [C] + 0.25 NoduleI_ADP [C] + NoduleI_UDP [G]. TCG UDP_1, no gene assigned.
- 0.25 NoduleI_ATP [C] + NoduleI_UDP [G] → 0.25 NoduleI_PROTON [C] + 0.25 NoduleI_Pi [C] + 0.25 NoduleI_ADP [C] + NoduleI_UDP [C]. TCG UDP_2, no gene assigned.
- 0.25 NoduleI_ATP [C] + NoduleI_UDP-D-GALACTURONATE [C] → 0.25 NoduleI_PROTON [C] + 0.25 NoduleI_Pi [C] + 0.25 NoduleI_ADP [C] + NoduleI_UDP-D-GALACTURONATE [G]. TCG UDP-D-GALACTURONATE_1, no gene assigned.
- 0.25 NoduleI_ATP [C] + NoduleI_UDP-D-GALACTURONATE [G] → 0.25 NoduleI_PROTON [C] + 0.25 NoduleI_Pi [C] + 0.25 NoduleI_ADP [C] + NoduleI_UDP-D-GALACTURONATE [C]. TCG UDP-D-GALACTURONATE_2, no gene assigned.
- 0.25 NoduleI_ATP [C] + NoduleI_UDP-D-XYLOSE [C] → 0.25 NoduleI_PROTON [C] + 0.25 NoduleI_Pi [C] + 0.25 NoduleI_ADP [C] + NoduleI_UDP-D-XYLOSE [G]. TCG UDP-D-XYLOSE_1, no gene assigned.
- 0.25 NoduleI_ATP [C] + NoduleI_UDP-D-XYLOSE [G] → 0.25 NoduleI_PROTON [C] + 0.25 NoduleI_Pi [C] + 0.25 NoduleI_ADP [C] + NoduleI_UDP-D-XYLOSE [C]. TCG UDP-D-XYLOSE_2, no gene assigned.
- 0.25 NoduleI_ATP [C] + NoduleI_ALLANTOATE [R] → 0.25 NoduleI_PROTON [C] + 0.25 NoduleI_Pi [C] + 0.25 NoduleI_ADP [C] + NoduleI_ALLANTOATE [C]. TCR ALLANTOATE_1, no gene assigned.
- 0.25 NoduleI_ATP [C] + NoduleI_ALLANTOATE [C] → 0.25 NoduleI_PROTON [C] + 0.25 NoduleI_Pi [C] + 0.25 NoduleI_ADP [C] + NoduleI_ALLANTOATE [R]. TCR ALLANTOATE_2, no gene assigned.
- 0.25 NoduleI_ATP [C] + NoduleI_CDP [C] → 0.25 NoduleI_PROTON [C] + 0.25 NoduleI_Pi [C] + 0.25 NoduleI_ADP [C] + NoduleI_CDP [R]. TCR CDP_1, no gene assigned.
- 0.25 NoduleI_ATP [C] + NoduleI_CDP [R] → 0.25 NoduleI_PROTON [C] + 0.25 NoduleI_Pi [C] + 0.25 NoduleI_ADP [C] + NoduleI_CDP [C]. TCR CDP_2, no gene assigned.
- NoduleI_Reduced-flavodoxins + NoduleI_CDP → NoduleI_WATER + NoduleI_Oxidized-flavodoxins + NoduleI_DCDP in the C. CDP reductase, encoded by NoduleI_MtrunA17Chr8g0383621 or NoduleI_MtrunA17Chr1g0171221 or NoduleI_MtrunA17Chr8R0245280 or NoduleI_MtrunA17Chr8g0383631 or NoduleI_MtrunA17Chr8g0362581 or NoduleI_MtrunA17Chr3g0079701 or NoduleI_MtrunA17Chr7g0225401 or NoduleI_MtrunA17Chr4g0065771.
- 0.25 NoduleI_ATP [C] + NoduleI_CPD-166 [C] → 0.25 NoduleI_PROTON [C] + 0.25 NoduleI_Pi [C] + 0.25 NoduleI_ADP [C] + NoduleI_CPD-166 [R]. TCR CPD-166_1, no gene assigned.
- 0.25 NoduleI_ATP [C] + NoduleI_CPD-166 [R] → 0.25 NoduleI_PROTON [C] + 0.25 NoduleI_Pi [C] + 0.25 NoduleI_ADP [C] + NoduleI_CPD-166 [C]. TCR CPD-166_2, no gene assigned.
- 0.25 NoduleI_ATP [C] + NoduleI_DOLICHOLP [C] → 0.25 NoduleI_PROTON [C] + 0.25 NoduleI_Pi [C] + 0.25 NoduleI_ADP [C] + NoduleI_DOLICHOLP [R]. TCR DOLICHOLP_1, no gene assigned.
- 0.25 NoduleI_ATP [C] + NoduleI_DOLICHOLP [R] → 0.25 NoduleI_PROTON [C] + 0.25 NoduleI_Pi [C] + 0.25 NoduleI_ADP [C] + NoduleI_DOLICHOLP [C]. TCR DOLICHOLP_2, no gene assigned.
- 0.25 NoduleI_ATP [C] + NoduleI_ZYMOSTEROL [C] → 0.25 NoduleI_PROTON [C] + 0.25 NoduleI_Pi [C] + 0.25 NoduleI_ADP [C] + NoduleI_ZYMOSTEROL [R]. TCR ZYMOSTEROL_1, no gene assigned.
- 0.25 NoduleI_ATP [C] + NoduleI_ZYMOSTEROL [R] → 0.25 NoduleI_PROTON [C] + 0.25 NoduleI_Pi [C] + 0.25 NoduleI_ADP [C] + NoduleI_ZYMOSTEROL [C]. TCR ZYMOSTEROL_2, no gene assigned.
- 0.25 NoduleI_ATP [C] + NoduleI_CPD-6747 [C] → 0.25 NoduleI_PROTON [C] + 0.25 NoduleI_Pi [C] + 0.25 NoduleI_ADP [C] + NoduleI_CPD-6747 [V]. TCV CPD-6747_1, no gene assigned.
- 0.25 NoduleI_ATP [C] + NoduleI_CPD-6747 [V] → 0.25 NoduleI_PROTON [C] + 0.25 NoduleI_Pi [C] + 0.25 NoduleI_ADP [C] + NoduleI_CPD-6747 [C]. TCV CPD-6747_2, no gene assigned.
- 0.25 NoduleI_ATP [C] + NoduleI_INOSITOL-1-3-4-TRIPHOSPHATE [V] → 0.25 NoduleI_PROTON [C] + 0.25 NoduleI_Pi [C] + 0.25 NoduleI_ADP [C] + NoduleI_INOSITOL-1-3-4-TRIPHOSPHATE [C]. TCV INOSITOL-1-3-4-TRIPHOSPHATE_1, no gene assigned.
- 0.25 NoduleI_ATP [C] + NoduleI_INOSITOL-1-3-4-TRIPHOSPHATE [C] → 0.25 NoduleI_PROTON [C] + 0.25 NoduleI_Pi [C] + 0.25 NoduleI_ADP [C] + NoduleI_INOSITOL-1-3-4-TRIPHOSPHATE [V]. TCV INOSITOL-1-3-4-TRIPHOSPHATE_2, no gene assigned.
- 0.25 NoduleI_ATP [C] + NoduleI_OXYGEN-MOLECULE [C] → 0.25 NoduleI_PROTON [C] + 0.25 NoduleI_Pi [C] + 0.25 NoduleI_ADP [C] + NoduleI_OXYGEN-MOLECULE [G]. TGC OXYGEN-MOLECULE_1, no gene assigned.
- 0.25 NoduleI_ATP [C] + NoduleI_OXYGEN-MOLECULE [G] → 0.25 NoduleI_PROTON [C] + 0.25 NoduleI_Pi [C] + 0.25 NoduleI_ADP [C] + NoduleI_OXYGEN-MOLECULE [C]. TGC OXYGEN-MOLECULE_2, no gene assigned.
- NoduleI_OXYGEN-MOLECULE [C] ⇌ NoduleI_OXYGEN-MOLECULE [R]. TCR OXYGEN, no gene assigned.
- NoduleI_OXYGEN-MOLECULE [H] ⇌ NoduleI_OXYGEN-MOLECULE [C]. THC O2, no gene assigned.
- NoduleI_OXYGEN-MOLECULE [M] ⇌ NoduleI_OXYGEN-MOLECULE [C]. TMC O2, no gene assigned.
- NoduleI_OXYGEN-MOLECULE [compartment X] ⇌ NoduleI_OXYGEN-MOLECULE [C]. TXC O2, no gene assigned.
- NoduleI_OXYGEN-MOLECULE + 4 NoduleI_ASCORBATE → 2 NoduleI_WATER + 4 NoduleI_CPD-318 in the C. L-ascorbate oxidase, encoded by NoduleI_MtrunA17Chr3g0118931 or NoduleI_MtrunA17Chr4g0024641 or NoduleI_MtrunA17Chr3g0143671 or NoduleI_MtrunA17Chr3g0118331 or NoduleI_MtrunA17Chr2R0008920 or NoduleI_MtrunA17Chr3g0118321.
- 0.25 NoduleI_ATP [C] + NoduleI_PECTATE [C] → 0.25 NoduleI_PROTON [C] + 0.25 NoduleI_Pi [C] + 0.25 NoduleI_ADP [C] + NoduleI_PECTATE [G]. TGC PECTATE_1, no gene assigned.
- NoduleI_1-4-alpha-D-galacturonosyl ⇌ NoduleI_PECTATE in the G. Pectate-Conversion, no gene assigned.
- 0.25 NoduleI_ATP [C] + NoduleI_PECTATE [G] → 0.25 NoduleI_PROTON [C] + 0.25 NoduleI_Pi [C] + 0.25 NoduleI_ADP [C] + NoduleI_PECTATE [C]. TGC PECTATE_2, no gene assigned.
- 0.25 NoduleI_ATP + NoduleI_ASCORBATE → 0.25 NoduleI_PROTON + 0.25 NoduleI_Pi + 0.25 NoduleI_ADP in the C. NoduleI_TCE_ASCORBATE, no gene assigned.
- NoduleI_NITRATE + NoduleI_Reduced-flavodoxins → NoduleI_WATER + NoduleI_NITRITE + NoduleI_Oxidized-flavodoxins in the C. nitrate reductase, encoded by NoduleI_MtrunA17Chr3g0115131 or NoduleI_MtrunA17Chr5g0424491 or NoduleI_MtrunA17Chr3g0115151.
- 0.25 NoduleIId_ATP + Nodule_ARG → 0.25 NoduleIId_PROTON + 0.25 NoduleIId_Pi + 0.25 NoduleIId_ADP + NoduleIId_ARG in the C. TNIId_ARG, no gene assigned.
- 3 NoduleIId_PROTON [H] + NoduleIId_ADP [H] ⇌ 3 NoduleIId_PROTON [C] + NoduleIId_ADP [C]. THC ADP, no gene assigned.
- NoduleIId_PROTON [H] + NoduleIId_ADP [H] + NoduleIId_ADP-D-GLUCOSE [C] ⇌ NoduleIId_PROTON [C] + NoduleIId_ADP [C] + NoduleIId_ADP-D-GLUCOSE [H]. THC ADP-D-GLUCOSE ADP, no gene assigned.
- NoduleIId_ADP [C] + NoduleIId_PROTON [H] + NoduleIId_ATP [H] ⇌ NoduleIId_PROTON [C] + NoduleIId_ATP [C] + NoduleIId_ADP [H]. THC ATP ADP, no gene assigned.
- NoduleIId_NAD [C] + 2 NoduleIId_PROTON [H] + NoduleIId_ADP [H] ⇌ 2 NoduleIId_PROTON [C] + NoduleIId_ADP [C] + NoduleIId_NAD [H]. THC NAD, no gene assigned.
- NoduleIId_ADP [C] + NoduleIId_PROTON [M] + NoduleIId_ATP [M] ⇌ NoduleIId_PROTON [C] + NoduleIId_ATP [C] + NoduleIId_ADP [M]. TMC ATP ADP, no gene assigned.
- NoduleIId_ATP + NoduleIId_GDP ⇌ NoduleIId_ADP + NoduleIId_GTP in the M. GDPKIN-RXN, encoded by NoduleIId_MtrunA17Chr7g0269591 or NoduleIId_MtrunA17Chr8g0344421 or NoduleIId_MtrunA17Chr4g0057901 or NoduleIId_MtrunA17Chr8g0388131.
- NoduleIId_SUC + NoduleIId_CO-A + NoduleIId_GTP ⇌ NoduleIId_Pi + NoduleIId_SUC-COA + NoduleIId_GDP in the M. succinate—CoA ligase (GDP-forming), encoded by NoduleIId_MtrunA17Chr6g0481761.
- NoduleIId_Pi [C] + NoduleIId_MAL [M] ⇌ NoduleIId_MAL [C] + NoduleIId_Pi [M]. TMC MAL Pi, no gene assigned.
- NoduleIId_MAL [C] + NoduleIId_2-KETOGLUTARATE [H] ⇌ NoduleIId_2-KETOGLUTARATE [C] + NoduleIId_MAL [H]. THC 2KG MAL, no gene assigned.
- NoduleIId_PROTON [C] + NoduleIId_2-KETOGLUTARATE [M] + NoduleIId_CIS-ACONITATE [C] ⇌ NoduleIId_2-KETOGLUTARATE [C] + NoduleIId_PROTON [M] + NoduleIId_CIS-ACONITATE [M]. TMC 2KG ACONITATE, no gene assigned.
- NoduleIId_PROTON [C] + NoduleIId_2-KETOGLUTARATE [M] + NoduleIId_CIT [C] ⇌ NoduleIId_2-KETOGLUTARATE [C] + NoduleIId_PROTON [M] + NoduleIId_CIT [M]. TMC 2KG CIT, no gene assigned.
- NoduleIId_PROTON [C] + NoduleIId_2-KETOGLUTARATE [M] + NoduleIId_THREO-DS-ISO-CITRATE [C] ⇌ NoduleIId_2-KETOGLUTARATE [C] + NoduleIId_PROTON [M] + NoduleIId_THREO-DS-ISO-CITRATE [M]. TMC 2KG ISOCITRATE, no gene assigned.
- NoduleIId_MAL [C] + NoduleIId_2-KETOGLUTARATE [M] ⇌ NoduleIId_2-KETOGLUTARATE [C] + NoduleIId_MAL [M]. TMC 2KG MAL, no gene assigned.
- NoduleIId_OXALACETIC_ACID [C] + NoduleIId_2-KETOGLUTARATE [M] ⇌ NoduleIId_2-KETOGLUTARATE [C] + NoduleIId_OXALACETIC_ACID [M]. TMC 2KG OAA, no gene assigned.
- NoduleIId_2-KETOGLUTARATE [M] + NoduleIId_SUC [C] ⇌ NoduleIId_2-KETOGLUTARATE [C] + NoduleIId_SUC [M]. TMC 2KG SUC, no gene assigned.
- 2 NoduleIId_PROTON [compartment X] + NoduleIId_2-KETOGLUTARATE [compartment X] ⇌ 2 NoduleIId_PROTON [C] + NoduleIId_2-KETOGLUTARATE [C]. TXC 2-KETOGLUTARATE, no gene assigned.
- 0.25 NoduleIId_ATP [C] + NoduleIId_2-KETOGLUTARATE [C] → 0.25 NoduleIId_PROTON [C] + 0.25 NoduleIId_Pi [C] + 0.25 NoduleIId_ADP [C] + NoduleIId_2-KETOGLUTARATE [V]. TVC 2-KETOGLUTARATE_2, no gene assigned.
- 0.25 NoduleIId_ATP [C] + NoduleIId_2-KETOGLUTARATE [V] → 0.25 NoduleIId_PROTON [C] + 0.25 NoduleIId_Pi [C] + 0.25 NoduleIId_ADP [C] + NoduleIId_2-KETOGLUTARATE [C]. TVC 2-KETOGLUTARATE_1, no gene assigned.
- NoduleIId_WATER + NoduleIId_2-KETOGLUTARATE + NoduleIId_ACETYL-COA ⇌ NoduleIId_PROTON + NoduleIId_CO-A + NoduleIId_HOMO-CIT in the C. HOMOCITRATE SYNTHASE RXN C, encoded by NoduleIId_MtrunA17Chr1g0213481.
- 4 NoduleIId_PROTON [C] + NoduleIId_CO-A [C] ⇌ 4 NoduleIId_PROTON [compartment X] + NoduleIId_CO-A [compartment X]. TCX CO-A, no gene assigned.
- NoduleIId_CO-A + NoduleIId_ATP + NoduleIId_PALMITATE → NoduleIId_AMP + NoduleIId_PPI + NoduleIId_PALMITYL-COA in the compartment X. PALMITATE-COA-SYNTHASE-RXN, no gene assigned.
- 2 NoduleIId_PROTON [C] + NoduleIId_ATP [C] + NoduleIId_AMP [compartment X] ⇌ 2 NoduleIId_PROTON [compartment X] + NoduleIId_AMP [C] + NoduleIId_ATP [compartment X]. TXC AMP ATP, no gene assigned.
- 2 NoduleIId_PROTON [H] + NoduleIId_AMP [H] ⇌ 2 NoduleIId_PROTON [C] + NoduleIId_AMP [C]. THC AMP, no gene assigned.
- NoduleIId_AMP [C] + 2 NoduleIId_PROTON [M] + NoduleIId_ATP [M] ⇌ 2 NoduleIId_PROTON [C] + NoduleIId_ATP [C] + NoduleIId_AMP [M]. TMC ATP AMP, no gene assigned.
- 0.25 NoduleIId_ATP [C] + NoduleIId_UDP-GALACTOSE [C] → 0.25 NoduleIId_PROTON [C] + 0.25 NoduleIId_Pi [C] + 0.25 NoduleIId_ADP [C] + NoduleIId_UDP-GALACTOSE [G]. TCG UDP-GALACTOSE, no gene assigned.
- 0.25 NoduleIId_ATP [C] + NoduleIId_Pi [V] ⇌ 0.25 NoduleIId_PROTON [C] + 1.25 NoduleIId_Pi [C] + 0.25 NoduleIId_ADP [C]. TVC Pi, no gene assigned.
- NoduleIId_ADP [C] + NoduleIId_PROTON [compartment X] + NoduleIId_ATP [compartment X] ⇌ NoduleIId_PROTON [C] + NoduleIId_ATP [C] + NoduleIId_ADP [compartment X]. TXC ATP ADP, no gene assigned.
- 0.25 NoduleIId_ATP [C] + NoduleIId_UDP-GLUCOSE [C] → 0.25 NoduleIId_PROTON [C] + 0.25 NoduleIId_Pi [C] + 0.25 NoduleIId_ADP [C] + NoduleIId_UDP-GLUCOSE [G]. TCG UDP-GLUCOSE, no gene assigned.
- NoduleIId_ATP + NoduleIId_DGDP ⇌ NoduleIId_ADP + NoduleIId_DGTP in the C. DGDPKIN-RXN, encoded by NoduleIId_MtrunA17Chr8g0344421 or NoduleIId_MtrunA17Chr4g0057901 or NoduleIId_MtrunA17Chr8g0335791.
- NoduleIId_ATP + NoduleIId_GDP ⇌ NoduleIId_ADP + NoduleIId_GTP in the C. GDPKIN-RXN, encoded by NoduleIId_MtrunA17Chr7g0269591 or NoduleIId_MtrunA17Chr8g0344421 or NoduleIId_MtrunA17Chr4g0057901 or NoduleIId_MtrunA17Chr8g0335791.
- NoduleIId_ATP + NoduleIId_GUANOSINE ⇌ NoduleIId_PROTON + NoduleIId_ADP + NoduleIId_GMP in the C. GUANOSINEKIN-RXN, no gene assigned.
- NoduleIId_ATP + NoduleIId_GMP ⇌ NoduleIId_ADP + NoduleIId_GDP in the C. guanylate kinase, encoded by NoduleIId_MtrunA17Chr7g0257781 or NoduleIId_MtrunA17Chr2g0287261.
- NoduleIId_ATP + NoduleIId_N-ACETYL-D-GLUCOSAMINE ⇌ NoduleIId_PROTON + NoduleIId_ADP + NoduleIId_N-ACETYL-D-GLUCOSAMINE-6-P in the C. N-acetylglucosamine kinase, encoded by NoduleIId_MtrunA17Chr5g0442201.
- NoduleIId_ATP + NoduleIId_SPHINGOSINE ⇌ NoduleIId_PROTON + NoduleIId_ADP + NoduleIId_CPD3DJ-11366 in the C. RXN3DJ-11417, encoded by NoduleIId_MtrunA17Chr2g0281181.
- NoduleIId_ATP + NoduleIId_THYMIDINE ⇌ NoduleIId_PROTON + NoduleIId_ADP + NoduleIId_TMP in the C. thymidine kinase, encoded by NoduleIId_MtrunA17Chr3g0121051.
- NoduleIId_ATP + NoduleIId_URIDINE ⇌ NoduleIId_PROTON + NoduleIId_ADP + NoduleIId_UMP in the C. uridine kinase, encoded by NoduleIId_MtrunA17Chr4g0043981 or NoduleIId_MtrunA17Chr8g0368541 or NoduleIId_MtrunA17Chr4g0037431 or NoduleIId_MtrunA17Chr5g0421481 or NoduleIId_MtrunA17Chr7g0225691 or NoduleIId_MtrunA17Chr4g0061971.
- 0.25 NoduleIId_ATP [C] + 0.75 NoduleIId_ADP [C] → 0.25 NoduleIId_PROTON [C] + 0.25 NoduleIId_Pi [C] + NoduleIId_ADP [R]. TCR ADP_1, no gene assigned.
- 0.25 NoduleIId_ATP [C] + NoduleIId_ADP [R] → 0.25 NoduleIId_PROTON [C] + 0.25 NoduleIId_Pi [C] + 1.25 NoduleIId_ADP [C]. TCR ADP_2, no gene assigned.
- NoduleIId_PROTON [C] + NoduleIId_NAD [R] + NoduleIId_NADH [C] ⇌ NoduleIId_PROTON [R] + NoduleIId_NADH [R] + NoduleIId_NAD [C]. TCR NADH, no gene assigned.
- NoduleIId_NAD + NoduleIId_CPD-352 ⇌ NoduleIId_PROTON + NoduleIId_NADH + NoduleIId_ESTRONE in the R. estradiol 17β-dehydrogenase, encoded by NoduleIId_MtrunA17Chr3R0258750 or NoduleIId_MtrunA17Chr3g0123211 or NoduleIId_MtrunA17Chr3g0123221.
- NoduleIId_NADP + NoduleIId_CPD-352 ⇌ NoduleIId_PROTON + NoduleIId_NADPH + NoduleIId_ESTRONE in the R. estradiol 17β-dehydrogenase, encoded by NoduleIId_MtrunA17Chr3R0258750 or NoduleIId_MtrunA17Chr3g0123211 or NoduleIId_MtrunA17Chr3g0123221.
- NoduleIId_PROTON [C] + NoduleIId_NADP [R] + NoduleIId_NADPH [C] ⇌ NoduleIId_PROTON [R] + NoduleIId_NADPH [R] + NoduleIId_NADP [C]. TCR NADPH, no gene assigned.
- NoduleIId_NADH + NoduleIId_NADP ⇌ NoduleIId_NAD + NoduleIId_NADPH in the R. NADP NAD, no gene assigned.
- NoduleIId_NADP + NoduleIId_L-IDONATE ⇌ NoduleIId_PROTON + NoduleIId_NADPH + NoduleIId_5-DEHYDROGLUCONATE in the C. L-idonate 5-dehydrogenase, encoded by NoduleIId_MtrunA17Chr6g0474141.
- NoduleIId_NAD + NoduleIId_L-IDONATE ⇌ NoduleIId_PROTON + NoduleIId_NADH + NoduleIId_5-DEHYDROGLUCONATE in the C. RXN-12107, no gene assigned.
- NoduleIId_NAD + NoduleIId_CPD-352 ⇌ NoduleIId_PROTON + NoduleIId_NADH + NoduleIId_ESTRONE in the C. estradiol 17β-dehydrogenase, encoded by NoduleIId_MtrunA17Chr3R0258750 or NoduleIId_MtrunA17Chr3g0123211 or NoduleIId_MtrunA17Chr3g0123221.
- NoduleIId_NADP + NoduleIId_CPD-352 ⇌ NoduleIId_PROTON + NoduleIId_NADPH + NoduleIId_ESTRONE in the C. estradiol 17β-dehydrogenase, encoded by NoduleIId_MtrunA17Chr3R0258750 or NoduleIId_MtrunA17Chr3g0123211 or NoduleIId_MtrunA17Chr3g0123221.
- NoduleIId_NADP + NoduleIId_GLC ⇌ NoduleIId_PROTON + NoduleIId_NADPH + NoduleIId_GLC-D-LACTONE in the C. glucose 1-dehydrogenase, encoded by NoduleIId_MtrunA17Chr1g0191751.
- NoduleIId_NAD + NoduleIId_GLC ⇌ NoduleIId_PROTON + NoduleIId_NADH + NoduleIId_GLC-D-LACTONE in the C. glucose 1-dehydrogenase, encoded by NoduleIId_MtrunA17Chr1g0191751.
- NoduleIId_WATER + NoduleIId_NAD + NoduleIId_GLYCOLALDEHYDE ⇌ 2 NoduleIId_PROTON + NoduleIId_NADH + NoduleIId_GLYCOLLATE in the C. Glycolaldehyde dehydrogenase, no gene assigned.
- NoduleIId_PROTON [H] + NoduleIId_GLYCOLLATE [H] ⇌ NoduleIId_PROTON [C] + NoduleIId_GLYCOLLATE [C]. THC Glycolate, no gene assigned.
- NoduleIId_PROTON [compartment X] + NoduleIId_GLYCOLLATE [compartment X] ⇌ NoduleIId_PROTON [C] + NoduleIId_GLYCOLLATE [C]. TXC Glycolate, no gene assigned.
- NoduleIId_NAD + NoduleIId_GLYCOLLATE ⇌ NoduleIId_PROTON + NoduleIId_NADH + NoduleIId_GLYOX in the C. glyoxylate reductase, encoded by NoduleIId_MtrunA17Chr2g0331641 or NoduleIId_MtrunA17Chr4g0004711 or NoduleIId_MtrunA17Chr4g0004721 or NoduleIId_MtrunA17Chr7g0246361 or NoduleIId_MtrunA17Chr4g0004681.
- NoduleIId_PROTON [H] + NoduleIId_GLYOX [H] ⇌ NoduleIId_PROTON [C] + NoduleIId_GLYOX [C]. THC GLYOX, no gene assigned.
- NoduleIId_PROTON [compartment X] + NoduleIId_GLYOX [compartment X] ⇌ NoduleIId_PROTON [C] + NoduleIId_GLYOX [C]. TXC GLYOX, no gene assigned.
- NoduleIId_NADP + NoduleIId_GLYCOLLATE ⇌ NoduleIId_PROTON + NoduleIId_NADPH + NoduleIId_GLYOX in the C. glyoxylate reductase (NADP+), encoded by NoduleIId_MtrunA17Chr4g0004721 or NoduleIId_MtrunA17Chr8g0351111 or NoduleIId_MtrunA17Chr7g0246361 or NoduleIId_MtrunA17Chr2g0331641 or NoduleIId_MtrunA17Chr4g0004681 or NoduleIId_MtrunA17Chr8g0351141.
- NoduleIId_PROTON + NoduleIId_NADPH + NoduleIId_Oxidized-flavodoxins ⇌ NoduleIId_NADP + NoduleIId_Reduced-flavodoxins in the C. NADPH dehydrogenase (quinone), encoded by NoduleIId_MtrunA17Chr8g0387591 or NoduleIId_MtrunA17Chr2g0291481 or NoduleIId_MtrunA17Chr4g0061441 or NoduleIId_MtrunA17Chr2g0301511 or NoduleIId_MtrunA17Chr3g0130441 or NoduleIId_MtrunA17Chr3g0130451 or NoduleIId_MtrunA17Chr3g0130461 or NoduleIId_MtrunA17Chr8g0348521.
- NoduleIId_NADH + NoduleIId_NADP ⇌ NoduleIId_NAD + NoduleIId_NADPH in the C. NADP NAD, no gene assigned.
- NoduleIId_PROTON + NoduleIId_NADPH + NoduleIId_NITRATE → NoduleIId_WATER + NoduleIId_NADP + NoduleIId_NITRITE in the C. nitrate reductase (NADPH), no gene assigned.
- NoduleIId_PROTON + NoduleIId_NADPH + NoduleIId_Quinones ⇌ NoduleIId_NADP + NoduleIId_Reduced-Quinones in the C. NAD(P)H dehydrogenase (quinone), encoded by NoduleIId_MtrunA17Chr3g0084161 or NoduleIId_MtrunA17Chr1g0195541 or NoduleIId_MtrunA17Chr3g0130441 or NoduleIId_MtrunA17Chr3g0130451 or NoduleIId_MtrunA17Chr3g0130461 or NoduleIId_MtrunA17Chr2g0281301 or NoduleIId_MtrunA17Chr3g0084201 or NoduleIId_MtrunA17Chr3g0143171 or NoduleIId_MtrunA17Chr5g0425791 or NoduleIId_MtrunA17Chr3R0289460 or NoduleIId_MtrunA17Chr3g0131851 or NoduleIId_MtrunA17Chr3g0082411 or NoduleIId_MtrunA17Chr8g0353131 or NoduleIId_MtrunA17Chr3g0126861 or NoduleIId_MtrunA17Chr2g0281281 or NoduleIId_MtrunA17Chr1g0153231 or NoduleIId_MtrunA17Chr3g0084221 or NoduleIId_MtrunA17Chr7g0245851.
- NoduleIId_PROTON + NoduleIId_NADPH + NoduleIId_OXYGEN-MOLECULE ⇌ NoduleIId_NADP + NoduleIId_HYDROGEN-PEROXIDE in the C. NAD(P)H oxidase, encoded by NoduleIId_MtrunA17Chr8g0387591 or NoduleIId_MtrunA17Chr2g0291481 or NoduleIId_MtrunA17Chr8g0348521 or NoduleIId_MtrunA17Chr4g0061441 or NoduleIId_MtrunA17Chr2g0301511.
- NoduleIId_PROTON + NoduleIId_NADH + NoduleIId_OXYGEN-MOLECULE ⇌ NoduleIId_NAD + NoduleIId_HYDROGEN-PEROXIDE in the C. NAD(P)H oxidase, encoded by NoduleIId_MtrunA17Chr8g0387591 or NoduleIId_MtrunA17Chr2g0291481 or NoduleIId_MtrunA17Chr8g0348521 or NoduleIId_MtrunA17Chr4g0061441 or NoduleIId_MtrunA17Chr2g0301511.
- NoduleIId_Reduced-flavodoxins + NoduleIId_HYDROGEN-PEROXIDE → 2 NoduleIId_WATER + NoduleIId_Oxidized-flavodoxins in the C. catalase-peroxidase, encoded by NoduleIId_MtrunA17Chr1g0190391 or NoduleIId_MtrunA17Chr3g0143911.
- NoduleIId_WATER + NoduleIId_Charged-ARG-tRNAs → NoduleIId_PROTON + NoduleIId_ARG-tRNAs in the C. ARGCons tx, no gene assigned.
- NoduleIId_PROTON [compartment X] + NoduleIId_TRYPTAMINE [C] ⇌ NoduleIId_PROTON [C] + NoduleIId_TRYPTAMINE [compartment X]. TCX TRYPTAMINE, no gene assigned.
- 2 NoduleIId_PROTON [H] + NoduleIId_10-FORMYL-THF [H] ⇌ 2 NoduleIId_PROTON [C] + NoduleIId_10-FORMYL-THF [C]. THC 10-FORMYL-THF, no gene assigned.
- NoduleIId_Pi [C] + NoduleIId_PROTON [H] + NoduleIId_G3P [H] ⇌ NoduleIId_PROTON [C] + NoduleIId_Pi [H] + NoduleIId_G3P [C]. THC 3PGA Pi, no gene assigned.
- NoduleIId_PROTON [C] + NoduleIId_G3P [C] + NoduleIId_DIHYDROXY-ACETONE-PHOSPHATE [H] ⇌ NoduleIId_PROTON [H] + NoduleIId_G3P [H] + NoduleIId_DIHYDROXY-ACETONE-PHOSPHATE [C]. THC DHAP 3PGA, no gene assigned.
- NoduleIId_Pi [C] + NoduleIId_DIHYDROXY-ACETONE-PHOSPHATE [H] ⇌ NoduleIId_Pi [H] + NoduleIId_DIHYDROXY-ACETONE-PHOSPHATE [C]. THC DHAP Pi, no gene assigned.